Pathway: Metabolic pathways - Bordetella bronchiseptica MO149 (part 5 of 8)
KEGG pathway bbm01100
Organism: Bordetella bronchiseptica MO149 (Prokaryotes > Bacteria > Betaproteobacteria > Bordetella)
Derived from the reference map by orthology, which does not show that the pathway is active here.

[Pyridoxal phosphate biosynthesis, erythrose-4P => pyridoxal-P (module M00124, partly present)]
7. Pyridoxine phosphate <=> Pyridoxal phosphate. Pyridoxine phosphate + Oxygen <=> Hydrogen peroxide + Pyridoxal phosphate (R00278, EC 1.4.3.5). Catalysed by pyridoxamine 5'-phosphate oxidase: pdxH (BN115_3731).

[Trehalose biosynthesis, D-glucose-1P => trehalose (module M00565, partly present)]
1. D-Glucose 1-phosphate <=> ADP-glucose. Reaction R00948. No gene is listed for this step.
2. ADP-glucose <=> Amylose. ADP-glucose + Amylose <=> ADP + Amylose (R02421, EC 2.4.1.21). Catalysed by starch synthase: glgA (BN115_2284).
3. Amylose <=> Starch (R02110, EC 2.4.1.18). Catalysed by 1,4-alpha-glucan branching enzyme: glgB (BN115_2281).
4. Starch <=> Maltodextrin. Starch + n H2O <=> (n+1) Maltodextrin (R11261, EC 3.2.1.68). Catalysed by isoamylase: glgX (BN115_2280).
5. Maltodextrin <=> 1-alpha-D-[(1->4)-alpha-D-Glucosyl](n-1)-alpha-D-glucopyranoside (R01824, EC 5.4.99.15). Catalysed by (1->4)-alpha-D-glucan 1-alpha-D-glucosylmutase: BN115_2277.
6. 1-alpha-D-[(1->4)-alpha-D-Glucosyl](n-1)-alpha-D-glucopyranoside <=> alpha,alpha-Trehalose. 1-alpha-D-[(1->4)-alpha-D-Glucosyl](n-1)-alpha-D-glucopyranoside + H2O <=> alpha,alpha-Trehalose + Maltodextrin (R11256, EC 3.2.1.141). Catalysed by maltooligosyltrehalose trehalohydrolase: BN115_2279.

[Pyrimidine degradation, uracil => beta-alanine, thymine => 3-aminoisobutanoate (module M00046, partly present)]
1. Uracil <=> 5,6-Dihydrouracil. Reaction R00978 or R00977. No gene is listed for this step.
2. 5,6-Dihydrouracil <=> 3-Ureidopropionate. 5,6-Dihydrouracil + H2O <=> 3-Ureidopropionate (R02269, EC 3.5.2.2). Catalysed by dihydropyrimidinase: BN115_1300.
3. 3-Ureidopropionate <=> beta-Alanine. 3-Ureidopropionate + H2O <=> beta-Alanine + CO2 + Ammonia (R00905, EC 3.5.1.6). Catalysed by beta-ureidopropionase / N-carbamoyl-L-amino-acid hydrolase: BN115_1483, amaB (BN115_2475), amaB (BN115_2682), BN115_3158, BN115_4407.
4. New starting compound: Thymine <=> (R)-5,6-Dihydrothymine. Reaction R01415 or R11026. No gene is listed for this step.
5. (R)-5,6-Dihydrothymine <=> (R)-3-Ureidoisobutyrate. (R)-5,6-Dihydrothymine + H2O <=> (R)-3-Ureidoisobutyrate (R03055, EC 3.5.2.2). Catalysed by dihydropyrimidinase: BN115_1300.
6. (R)-3-Ureidoisobutyrate <=> (R)-3-Amino-2-methylpropanoate. (R)-3-Ureidoisobutyrate + H2O <=> (R)-3-Amino-2-methylpropanoate + CO2 + Ammonia (R04666, EC 3.5.1.6). Catalysed by beta-ureidopropionase / N-carbamoyl-L-amino-acid hydrolase: BN115_1483, amaB, BN115_3158, BN115_4407.

[Pyrimidine degradation, uracil => 3-hydroxypropanoate (module M00939, partly present)]
1. Uracil <=> (Z)-3-Ureidoacrylate peracid. Reaction R09936. No gene is listed for this step.
2. (Z)-3-Ureidoacrylate peracid <=> (Z)-3-Peroxyaminoacrylate. (Z)-3-Ureidoacrylate peracid + H2O <=> (Z)-3-Peroxyaminoacrylate + Carbamate (R09947, EC 3.5.1.110). Catalysed by ureidoacrylate peracid hydrolase: BN115_0690, BN115_4041.
3. (Z)-3-Peroxyaminoacrylate <=> Aminoacrylate (R09982). Catalysed by aminoacrylate peracid reductase: BN115_1662.
4. Aminoacrylate <=> 3-Oxopropanoate. Aminoacrylate + H2O <=> 3-Oxopropanoate + Ammonia (R09983, EC 3.5.1.-). Catalysed by aminoacrylate hydrolase: bioH (BN115_1648).
5. 3-Oxopropanoate <=> 3-Hydroxypropanoate. 3-Hydroxypropanoate + NADP+ <=> 3-Oxopropanoate + NADPH + H+ (R09289, EC 1.1.1.-). Catalysed by 3-hydroxypropanoate dehydrogenase: BN115_1899.

[Proline metabolism (module M00972, partly present)]
1. L-Ornithine <=> L-Glutamate 5-semialdehyde. L-Ornithine + 2-Oxoglutarate <=> L-Glutamate 5-semialdehyde + L-Glutamate (R00667, EC 2.6.1.13). Catalysed by ornithine--oxo-acid transaminase: BN115_0802.
2. L-Glutamate 5-semialdehyde <=> (S)-1-Pyrroline-5-carboxylate. L-Glutamate 5-semialdehyde <=> (S)-1-Pyrroline-5-carboxylate + H2O (R03314). Non-enzymatic.
3. (S)-1-Pyrroline-5-carboxylate <=> L-Proline. L-Proline + NAD+ <=> (S)-1-Pyrroline-5-carboxylate + NADH + H+ (R01248, EC 1.5.1.2). Catalysed by pyrroline-5-carboxylate reductase: proC. Alternatively: Reaction R01251 (proC), as in step 4 of module M00015.
4. L-Proline <=> (S)-1-Pyrroline-5-carboxylate. Reaction R01253 (putA), as in step 1 of module M00970.

[Adenine ribonucleotide degradation, AMP => Urate (module M00958, partly present)]
1. AMP <=> IMP. Reaction R00181. No gene is listed for this step.
2. IMP <=> Inosine. IMP + H2O <=> Inosine + Orthophosphate (R01126, EC 3.1.3.5). Catalysed by 5'-nucleotidase: BN115_0420; 5'/3'-nucleotidase: surE (BN115_2128).
3. From the substrate of step 1: AMP <=> Adenosine. AMP + H2O <=> Adenosine + Orthophosphate (R00183, EC 3.1.3.5). Catalysed by 5'-nucleotidase: BN115_0420; 5'/3'-nucleotidase: surE.
4. Adenosine <=> Inosine. Adenosine + H2O <=> Inosine + Ammonia (R01560, EC 3.5.4.4). Catalysed by purine-nucleoside/S-methyl-5'-thioadenosine phosphorylase / adenosine deaminase: BN115_3320.
5. Inosine <=> Hypoxanthine. Inosine + Orthophosphate <=> Hypoxanthine + alpha-D-Ribose 1-phosphate (R01863, EC 2.4.2.1). Catalysed by purine-nucleoside/S-methyl-5'-thioadenosine phosphorylase / adenosine deaminase: BN115_3320.
6. Hypoxanthine <=> Xanthine. Reaction R01768 or R01769. No gene is listed for this step.
7. Xanthine <=> Urate. Reaction R02103 or R02107. No gene is listed for this step.

[Methionine degradation (module M00035, partly present)]
1. L-Methionine <=> S-Adenosyl-L-methionine. Orthophosphate + Diphosphate + S-Adenosyl-L-methionine <=> ATP + L-Methionine + H2O (R00177, EC 2.5.1.6). Catalysed by S-adenosylmethionine synthetase: metK (BN115_0183).
2. S-Adenosyl-L-methionine <=> S-Adenosyl-L-homocysteine. S-Adenosyl-L-methionine + DNA cytosine <=> S-Adenosyl-L-homocysteine + 5-Methylcytosine in DNA (R04858, EC 2.1.1.37). Catalysed by DNA (cytosine-5)-methyltransferase 1: BN115_0466.
3. S-Adenosyl-L-homocysteine <=> L-Homocysteine. S-Adenosyl-L-homocysteine + H2O <=> Adenosine + L-Homocysteine (R00192, EC 3.13.2.1). Catalysed by adenosylhomocysteinase: acyH (BN115_0186).
4. L-Serine + L-Homocysteine <=> L-Cystathionine. Reaction R01290. No gene is listed for this step.

[C1-unit interconversion, prokaryotes (module M00140, partly present)]
1. Tetrahydrofolate <=> 5,10-Methylenetetrahydrofolate. Reaction R00945 (glyA), as in step 6 of module M00532.
2. 5,10-Methylenetetrahydrofolate <=> 5,10-Methenyltetrahydrofolate. 5,10-Methylenetetrahydrofolate + NADP+ <=> 5,10-Methenyltetrahydrofolate + NADPH (R01220, EC 1.5.1.5). Catalysed by methylenetetrahydrofolate dehydrogenase (NADP+) / methenyltetrahydrofolate cyclohydrolase: folD (BN115_2589), folD (BN115_3633).
3. 5,10-Methenyltetrahydrofolate <=> 10-Formyltetrahydrofolate. 5,10-Methenyltetrahydrofolate + H2O <=> 10-Formyltetrahydrofolate + H+ (R01655, EC 3.5.4.9). Catalysed by methylenetetrahydrofolate dehydrogenase (NADP+) / methenyltetrahydrofolate cyclohydrolase: folD.
4. 10-Formyltetrahydrofolate <=> Tetrahydrofolate. Reaction R00943. No gene is listed for this step.

[Assimilatory sulfate reduction, sulfate => H2S (module M00176, partly present)]
1. Sulfate <=> Adenylyl sulfate. ATP + Sulfate <=> Diphosphate + Adenylyl sulfate (R00529, EC 2.7.7.4). Catalysed by sulfate adenylyltransferase subunit 1: cysN (BN115_3235); sulfate adenylyltransferase subunit 2: cysD (BN115_3236).
2. Adenylyl sulfate <=> 3'-Phosphoadenylyl sulfate. Reaction R00509. No gene is listed for this step.
3. 3'-Phosphoadenylyl sulfate <=> Sulfite. Thioredoxin + 3'-Phosphoadenylyl sulfate <=> Thioredoxin disulfide + Sulfite + Adenosine 3',5'-bisphosphate (R02021, EC 1.8.4.8). Catalysed by phosphoadenosine phosphosulfate reductase: cysH (BN115_3237).
4. Sulfite <=> Hydrogen sulfide. Hydrogen sulfide + 3 NADP+ + 3 H2O <=> Sulfite + 3 NADPH + 3 H+ (R00858, EC 1.8.1.2). Catalysed by sulfite reductase (NADPH) flavoprotein alpha-component: BN115_1868; sulfite reductase (NADPH) hemoprotein beta-component: cysI (BN115_0382).

[Isoleucine biosynthesis, pyruvate => 2-oxobutanoate (module M00535, partly present)]
1. Pyruvate <=> (R)-2-Methylmalate. Reaction R07399. No gene is listed for this step.
2. (R)-2-Methylmalate <=> 2-Methylmaleate. (R)-2-Methylmalate <=> 2-Methylmaleate + H2O (R03896, EC 4.2.1.35). Catalysed by 3-isopropylmalate/(R)-2-methylmalate dehydratase large subunit: BN115_0539, leuC, BN115_3774; 3-isopropylmalate/(R)-2-methylmalate dehydratase small subunit: BN115_0538, leuD, BN115_3775.
3. 2-Methylmaleate <=> D-erythro-3-Methylmalate. 2-Methylmaleate + H2O <=> D-erythro-3-Methylmalate (R03898, EC 4.2.1.35). Catalysed by 3-isopropylmalate/(R)-2-methylmalate dehydratase large subunit: BN115_0539, leuC, BN115_3774; 3-isopropylmalate/(R)-2-methylmalate dehydratase small subunit: BN115_0538, leuD, BN115_3775.
4. D-erythro-3-Methylmalate <=> 2-Oxobutanoate. 2-Oxobutanoate + CO2 + NADH + H+ <=> D-erythro-3-Methylmalate + NAD+ (R00994, EC 1.1.1.85). Catalysed by 3-isopropylmalate dehydrogenase: leuB.

[dTDP-L-Rha biosynthesis, Glc-1P => dTDP-L-Rha (module M00793, partly present)]
1. D-Glucose 1-phosphate <=> dTDP-glucose. Reaction R02328. No gene is listed for this step.
2. dTDP-glucose <=> dTDP-4-oxo-6-deoxy-D-glucose. dTDP-glucose <=> dTDP-4-oxo-6-deoxy-D-glucose + H2O (R06513, EC 4.2.1.46). Catalysed by dTDP-glucose 4,6-dehydratase: rfbB (BN115_0164), BN115_4478.
3. dTDP-4-oxo-6-deoxy-D-glucose <=> dTDP-4-dehydro-beta-L-rhamnose (R06514, EC 5.1.3.13). Catalysed by dTDP-4-dehydrorhamnose 3,5-epimerase: rfbC (BN115_0162).
4. dTDP-4-dehydro-beta-L-rhamnose <=> dTDP-L-rhamnose. dTDP-L-rhamnose + NADP+ <=> dTDP-4-dehydro-beta-L-rhamnose + NADPH + H+ (R02777, EC 1.1.1.133). Catalysed by dTDP-4-dehydrorhamnose reductase: rfbD (BN115_0163).

[Thiamine salvage pathway, HMP/HET => TMP (module M00899, partly present)]
1. 5-(2-Hydroxyethyl)-4-methylthiazole <=> 4-Methyl-5-(2-phosphooxyethyl)thiazole. Reaction R04448. No gene is listed for this step.
2. New starting compound: 4-Amino-5-hydroxymethyl-2-methylpyrimidine <=> 4-Amino-2-methyl-5-(phosphooxymethyl)pyrimidine. ATP + 4-Amino-5-hydroxymethyl-2-methylpyrimidine <=> ADP + 4-Amino-2-methyl-5-(phosphooxymethyl)pyrimidine (R03471, EC 2.7.1.49). Catalysed by hydroxymethylpyrimidine/phosphomethylpyrimidine kinase: thiD.
3. 4-Amino-2-methyl-5-(phosphooxymethyl)pyrimidine <=> 4-Amino-5-hydroxymethyl-2-methylpyrimidine diphosphate. Reaction R04509 (thiD), as in step 7 of module M00127.
4. 4-Amino-5-hydroxymethyl-2-methylpyrimidine diphosphate + 4-Methyl-5-(2-phosphooxyethyl)thiazole <=> Thiamin monophosphate. 4-Amino-5-hydroxymethyl-2-methylpyrimidine diphosphate + 4-Methyl-5-(2-phosphooxyethyl)thiazole <=> Diphosphate + Thiamin monophosphate (R03223, EC 2.5.1.3). Catalysed by thiamine-phosphate pyrophosphorylase: thiE.

[C10-C20 isoprenoid biosynthesis, bacteria (module M00364, partly present)]
1. Dimethylallyl diphosphate + Isopentenyl diphosphate <=> Geranyl diphosphate. Dimethylallyl diphosphate + Isopentenyl diphosphate <=> Diphosphate + Geranyl diphosphate (R01658, EC 2.5.1.1). Catalysed by farnesyl diphosphate synthase: BN115_3126.
2. Geranyl diphosphate + Isopentenyl diphosphate <=> trans,trans-Farnesyl diphosphate. Geranyl diphosphate + Isopentenyl diphosphate <=> Diphosphate + trans,trans-Farnesyl diphosphate (R02003, EC 2.5.1.10). Catalysed by farnesyl diphosphate synthase: BN115_3126.
3. trans,trans-Farnesyl diphosphate + Isopentenyl diphosphate <=> Geranylgeranyl diphosphate. Reaction R02061. No gene is listed for this step.

[Polyamine biosynthesis, arginine => agmatine => putrescine => spermidine (module M00133, partly present)]
1. L-Arginine <=> Agmatine. L-Arginine <=> Agmatine + CO2 (R00566, EC 4.1.1.19). Catalysed by arginine decarboxylase: BN115_0818.
2. Agmatine <=> Putrescine. Agmatine + H2O <=> Putrescine + Urea (R01157, EC 3.5.3.11). Catalysed by agmatinase: BN115_1378, BN115_2416.
3. New starting compound: S-Adenosyl-L-methionine <=> S-Adenosylmethioninamine. Reaction R00178. No gene is listed for this step.
4. S-Adenosylmethioninamine + Putrescine <=> Spermidine. Reaction R01920. No gene is listed for this step.

[UDP-Glc biosynthesis, Glc => UDP-Glc (module M00549, partly present)]
1. alpha-D-Glucose <=> alpha-D-Glucose 6-phosphate. Reaction R01786 or R02189. No gene is listed for this step.
2. alpha-D-Glucose 6-phosphate <=> D-Glucose 1-phosphate. D-Glucose 1-phosphate <=> alpha-D-Glucose 6-phosphate (R00959, EC 5.4.2.2). Catalysed by phosphomannomutase / phosphoglucomutase: pgm (BN115_0854), pgm (BN115_1702).
3. D-Glucose 1-phosphate <=> UDP-glucose. UTP + D-Glucose 1-phosphate <=> Diphosphate + UDP-glucose (R00289, EC 2.7.7.9). Catalysed by UTP--glucose-1-phosphate uridylyltransferase: BN115_3680.

[Dissimilatory nitrate reduction, nitrate => ammonia (module M00530, partly present)]
1. Nitrate <=> Nitrite. Nitrite + Acceptor + H2O <=> Nitrate + Reduced acceptor (R00798, EC 1.7.99.-). Catalysed by nitrate reductase (cytochrome): napA (BN115_2344); nitrate reductase (cytochrome), electron transfer subunit: napB (BN115_2343). Alternatively: 2 Ferrocytochrome + Nitrate <=> 2 Ferricytochrome + Nitrite + H2O (R03071, EC 1.9.6.1). Catalysed by nitrate reductase (cytochrome): napA.
2. Nitrite <=> Ammonia. Reaction R00787 or R05712. No gene is listed for this step.

[Catechol ortho-cleavage, catechol => 3-oxoadipate (module M00568, partly present)]
1. Catechol <=> cis,cis-Muconate. Reaction R00817. No gene is listed for this step.
2. cis,cis-Muconate <=> (S)-5-Oxo-2,5-dihydrofuran-2-acetate. Reaction R06989. No gene is listed for this step.
3. (S)-5-Oxo-2,5-dihydrofuran-2-acetate <=> 2-Oxo-2,3-dihydrofuran-5-acetate (R06990, EC 5.3.3.4). Catalysed by muconolactone D-isomerase: catC2 (BN115_0397).
4. 2-Oxo-2,3-dihydrofuran-5-acetate <=> 3-Oxoadipate. 2-Oxo-2,3-dihydrofuran-5-acetate + H2O <=> 3-Oxoadipate (R02991, EC 3.1.1.24). Catalysed by 3-oxoadipate enol-lactonase: catD2 (BN115_0395), BN115_0543, BN115_2630.

[Guanine ribonucleotide degradation, GMP => Urate (module M00959, partly present)]
1. GMP <=> Guanosine. GMP + H2O <=> Guanosine + Orthophosphate (R01227, EC 3.1.3.5). Catalysed by 5'-nucleotidase: BN115_0420; 5'/3'-nucleotidase: surE.
2. Guanosine <=> Guanine. Guanosine + Orthophosphate <=> Guanine + alpha-D-Ribose 1-phosphate (R02147, EC 2.4.2.1). Catalysed by purine-nucleoside/S-methyl-5'-thioadenosine phosphorylase / adenosine deaminase: BN115_3320.
3. Guanine <=> Xanthine. Reaction R01676. No gene is listed for this step.
4. Xanthine <=> Urate. Reaction R02103 or R02107. No gene is listed for this step.

[GDP-DDmanHep biosynthesis, sedoheptulose-7P => GDP-DDmanHep (module M01028, partly present)]
1. Sedoheptulose 7-phosphate <=> D-glycero-alpha-D-manno-Heptose 7-phosphate (R09769, EC 5.3.1.28). Catalysed by D-sedoheptulose 7-phosphate isomerase: BN115_4193.
2. D-glycero-alpha-D-manno-Heptose 7-phosphate <=> D-glycero-alpha-D-manno-Heptose 1,7-bisphosphate. Reaction R09770. No gene is listed for this step.
3. D-glycero-alpha-D-manno-Heptose 1,7-bisphosphate <=> D-glycero-alpha-D-manno-Heptose 1-phosphate. D-glycero-alpha-D-manno-Heptose 1,7-bisphosphate + H2O <=> D-glycero-alpha-D-manno-Heptose 1-phosphate + Orthophosphate (R09771, EC 3.1.3.83). Catalysed by D-glycero-D-manno-heptose 1,7-bisphosphate phosphatase: BN115_3780.
4. D-glycero-alpha-D-manno-Heptose 1-phosphate <=> GDP-D-glycero-alpha-D-manno-heptose. Reaction R09772. No gene is listed for this step.

[Sulfoquinovose degradation, sulfoglycolytic Embden-Meyerhof pathway, beta-sulfoquinovose => (S)-DHPS (module M01049, partly present)]
1. 6-Sulfo-beta-D-quinovose <=> 6-Deoxy-6-sulfo-D-fructose. Reaction R10765. No gene is listed for this step.
2. 6-Deoxy-6-sulfo-D-fructose <=> 6-Deoxy-6-sulfo-D-fructose 1-phosphate. ATP + 6-Deoxy-6-sulfo-D-fructose <=> ADP + 6-Deoxy-6-sulfo-D-fructose 1-phosphate (R10970, EC 2.7.1.184). Catalysed by sulfofructose kinase: BN115_3766.
3. 6-Deoxy-6-sulfo-D-fructose 1-phosphate <=> (2S)-3-Sulfolactaldehyde. Reaction R10760. No gene is listed for this step.
4. (2S)-3-Sulfolactaldehyde <=> (2S)-2,3-Dihydroxypropane-1-sulfonate. (2S)-2,3-Dihydroxypropane-1-sulfonate + NAD+ <=> (2S)-3-Sulfolactaldehyde + NADH + H+ (R10719, EC 1.1.1.373). Catalysed by 4-hydroxybutyrate dehydrogenase / sulfolactaldehyde 3-reductase: BN115_3759.

[Further reactions]
- 3-Hydroxypropionyl-CoA <=> Propenoyl-CoA. 3-Hydroxypropionyl-CoA <=> Propenoyl-CoA + H2O (R03045, EC 4.2.1.17). Catalysed by enoyl-CoA hydratase: BN115_4290; 3-hydroxyacyl-CoA dehydrogenase / enoyl-CoA hydratase / 3-hydroxybutyryl-CoA epimerase: BN115_1696.
- Propenoyl-CoA <=> Propanoyl-CoA. Propanoyl-CoA + NADP+ <=> Propenoyl-CoA + NADPH + H+ (R00919, EC 1.3.1.-). Catalysed by acrylyl-CoA reductase (NADPH): BN115_0447, BN115_4425, BN115_4472.
- 2-Methylfumaryl-CoA <=> 3-Methylfumaryl-CoA (R09283, EC 5.4.1.3). Catalysed by 2-methylfumaryl-CoA isomerase: BN115_0451.
- 3-Methylfumaryl-CoA <=> (3S)-Citramalyl-CoA. 3-Methylfumaryl-CoA + H2O <=> (3S)-Citramalyl-CoA (R09282, EC 4.2.1.153). Catalysed by 3-methylfumaryl-CoA hydratase: BN115_0595.
- (3S)-Citramalyl-CoA <=> Acetyl-CoA + Pyruvate (R00237, EC 4.1.3.25). Catalysed by (S)-citramalyl-CoA lyase: BN115_3767.
- Catechol <=> 2-Hydroxymuconate semialdehyde. Catechol + Oxygen <=> 2-Hydroxymuconate semialdehyde (R00816, EC 1.13.11.2). Catalysed by catechol 2,3-dioxygenase: BN115_4447.
- 2-Hydroxymuconate <=> gamma-Oxalocrotonate (R03966, EC 5.3.2.6). Catalysed by 4-oxalocrotonate tautomerase: BN115_0240, BN115_1786.
- 2-Hydroxymuconate semialdehyde <=> 2-Hydroxy-2,4-pentadienoate. 2-Hydroxy-2,4-pentadienoate + Formate <=> 2-Hydroxymuconate semialdehyde + H2O (R02604, EC 3.7.1.9). Catalysed by 2-hydroxymuconate-semialdehyde hydrolase: BN115_2405.
- 4-Methylcatechol <=> 2-Hydroxy-5-methyl-cis,cis-muconic semialdehyde. 4-Methylcatechol + Oxygen <=> 2-Hydroxy-5-methyl-cis,cis-muconic semialdehyde (R05295, EC 1.13.11.2). Catalysed by catechol 2,3-dioxygenase: BN115_4447.
- 2-Hydroxy-5-methyl-cis,cis-muconate <=> 2-Oxo-5-methyl-cis-muconate (R05389, EC 5.3.2.6). Catalysed by 4-oxalocrotonate tautomerase: BN115_0240, BN115_1786.
- 2-Hydroxy-5-methyl-cis,cis-muconic semialdehyde <=> 2-Hydroxy-cis-hex-2,4-dienoate. 2-Hydroxy-5-methyl-cis,cis-muconic semialdehyde + H2O <=> Formate + 2-Hydroxy-cis-hex-2,4-dienoate (R05865, EC 3.7.1.9). Catalysed by 2-hydroxymuconate-semialdehyde hydrolase: BN115_2405.
- 3-Oxo-OPC8-CoA <=> OPC6-CoA. OPC6-CoA + Acetyl-CoA <=> CoA + 3-Oxo-OPC8-CoA (R07891, EC 2.3.1.16). Catalysed by acetyl-CoA acyltransferase: BN115_0639, BN115_2369, BN115_1033, BN115_1693, BN115_4443.
- 3-Oxo-OPC6-CoA <=> OPC4-CoA. OPC4-CoA + Acetyl-CoA <=> CoA + 3-Oxo-OPC6-CoA (R07895, EC 2.3.1.16). Catalysed by acetyl-CoA acyltransferase: BN115_0639, BN115_2369, BN115_1033, BN115_1693, BN115_4443.
- 3-Oxo-OPC4-CoA <=> (+)-7-Isojasmonic acid CoA. (+)-7-Isojasmonic acid CoA + Acetyl-CoA <=> CoA + 3-Oxo-OPC4-CoA (R07899, EC 2.3.1.16). Catalysed by acetyl-CoA acyltransferase: BN115_0639, BN115_2369, BN115_1033, BN115_1693, BN115_4443.
- Acetoacetyl-CoA <=> (R)-3-Hydroxybutanoyl-CoA. (R)-3-Hydroxybutanoyl-CoA + NADP+ <=> Acetoacetyl-CoA + NADPH + H+ (R01977, EC 1.1.1.36). Catalysed by acetoacetyl-CoA reductase: phbB (BN115_3318).
- (R)-3-Hydroxybutanoyl-CoA <=> Crotonoyl-CoA. (R)-3-Hydroxybutanoyl-CoA <=> Crotonoyl-CoA + H2O (R03027, EC 4.2.1.55). Catalysed by 3-hydroxybutyryl-CoA dehydratase: BN115_1094, BN115_2969.
- D-Erythrose 4-phosphate + Glycerone phosphate <=> Sedoheptulose 1,7-bisphosphate. Sedoheptulose 1,7-bisphosphate <=> Glycerone phosphate + D-Erythrose 4-phosphate (R01829, EC 4.1.2.13). Catalysed by fructose-bisphosphate aldolase, class II: cbbA.
- 5'-Methylthioadenosine <=> 5-Methylthio-D-ribose. 5'-Methylthioadenosine + H2O <=> Adenine + 5-Methylthio-D-ribose (R01401, EC 3.2.2.9). Catalysed by adenosylhomocysteine nucleosidase: BN115_0200.
- 5'-Methylthioadenosine <=> S-Methyl-5-thio-D-ribose 1-phosphate. 5'-Methylthioadenosine + Orthophosphate <=> Adenine + S-Methyl-5-thio-D-ribose 1-phosphate (R01402, EC 2.4.2.28). Catalysed by purine-nucleoside/S-methyl-5'-thioadenosine phosphorylase / adenosine deaminase: BN115_3320.
- 4-Methylthio-2-oxobutanoic acid <=> L-Methionine. 4-Methylthio-2-oxobutanoic acid + L-Glutamate <=> L-Methionine + 2-Oxoglutarate (R07396, EC 2.6.1.57). Catalysed by aromatic-amino-acid transaminase: tyrB.
- Geranylgeranyl diphosphate <=> Prephytoene diphosphate. 2 Geranylgeranyl diphosphate <=> Diphosphate + Prephytoene diphosphate (R02065, EC 2.5.1.32). Catalysed by 15-cis-phytoene synthase: BN115_1878.
- Prephytoene diphosphate <=> 15-cis-Phytoene. Prephytoene diphosphate <=> Diphosphate + 15-cis-Phytoene (R04218, EC 2.5.1.32). Catalysed by 15-cis-phytoene synthase: BN115_1878.
- trans-Anhydromevalonate 5-phosphate <=> Isopentenyl phosphate. trans-Anhydromevalonate 5-phosphate <=> Isopentenyl phosphate + CO2 (R12895, EC 4.1.1.126). Catalysed by flavin prenyltransferase: BN115_0372.
- D-Lysine <=> 6-Amino-2-oxohexanoate (R13034). Catalysed by D-lysine oxidase: BN115_3927.
- Delta1-Piperideine-2-carboxylate <=> L-Pipecolate. L-Pipecolate + NADP+ <=> Delta1-Piperideine-2-carboxylate + NADPH + H+ (R02203, EC 1.5.1.21). Catalysed by delta1-piperideine-2-carboxylate reductase: BN115_2739, BN115_3632.
- L-2-Aminoadipate 6-semialdehyde <=> L-2-Aminoadipate (R13037). Catalysed by L-aminoadipate-semialdehyde dehydrogenase: BN115_0651, BN115_1517.
- L-2-Aminoadipate <=> 2-Oxoadipate. L-2-Aminoadipate + 2-Oxoglutarate <=> 2-Oxoadipate + L-Glutamate (R01939, EC 2.6.1.39). Catalysed by 2-aminoadipate transaminase: BN115_0098, BN115_0225.
- D-Glycerate <=> 2-Phospho-D-glycerate. D-Glycerate + ATP <=> 2-Phospho-D-glycerate + ADP (R08572, EC 2.7.1.165). Catalysed by glycerate 2-kinase: garK (BN115_3788).
- alpha-D-Glucose 6-phosphate <=> beta-D-Glucose 6-phosphate (R02739, EC 5.3.1.9). Catalysed by glucose-6-phosphate isomerase: pgi.
- D-Ribulose 1-phosphate <=> Glycerone phosphate. D-Ribulose 1-phosphate <=> Glycerone phosphate + Glycolaldehyde (R12696, EC 4.1.2.17). Catalysed by L-fuculose-phosphate aldolase: BN115_2075.
- Demethylmenaquinol <=> Menaquinol. Demethylmenaquinol + S-Adenosyl-L-methionine <=> Menaquinol + S-Adenosyl-L-homocysteine (R09736, EC 2.1.1.163). Catalysed by demethylmenaquinone methyltransferase / 2-methoxy-6-polyprenyl-1,4-benzoquinol methylase: ubiE.
- UDP-glucose <=> UDP-glucuronate. UDP-glucose + H2O + 2 NAD+ <=> UDP-glucuronate + 2 NADH + 2 H+ (R00286, EC 1.1.1.22). Catalysed by UDPglucose 6-dehydrogenase: rkpK (BN115_4484).
- Cob(II)yrinate a,c diamide <=> Adenosyl cobyrinate a,c diamide. 2 ATP + 2 Cob(II)yrinate a,c diamide + [Reduced NADPH---hemoprotein reductase] <=> 2 Triphosphate + 2 Adenosyl cobyrinate a,c diamide + [Oxidized NADPH---hemoprotein reductase] (R12184, EC 2.5.1.17). Catalysed by cob(I)alamin adenosyltransferase: BN115_0165.
- trans-Cinnamate <=> cis-3-(3-Carboxyethenyl)-3,5-cyclohexadiene-1,2-diol. trans-Cinnamate + Oxygen + NADH + H+ <=> cis-3-(3-Carboxyethenyl)-3,5-cyclohexadiene-1,2-diol + NAD+ (R06783, EC 1.14.12.19). Catalysed by 3-phenylpropionate/trans-cinnamate dioxygenase ferredoxin reductase component: BN115_0263, BN115_1053, BN115_1535, BN115_1996; 3-phenylpropionate/trans-cinnamate dioxygenase ferredoxin component: BN115_0264.
- trans-3-Hydroxycinnamate <=> trans-2,3-Dihydroxycinnamate. trans-3-Hydroxycinnamate + Oxygen + NADH + H+ <=> trans-2,3-Dihydroxycinnamate + H2O + NAD+ (R06787, EC 1.14.13.127). Catalysed by 3-(3-hydroxy-phenyl)propionate hydroxylase: BN115_0864.
- 2-Hydroxy-6-ketononatrienedioate <=> 2-Hydroxy-2,4-pentadienoate. 2-Hydroxy-6-ketononatrienedioate + H2O <=> 2-Hydroxy-2,4-pentadienoate + Fumarate (R06789, EC 3.7.1.14). Catalysed by 2-hydroxy-6-oxonona-2,4-dienedioate hydrolase: mhpC (BN115_4448).
- Coproporphyrin III <=> Fe-coproporphyrin III. Fe-coproporphyrin III + 2 H+ <=> Coproporphyrin III + Fe2+ (R11329, EC 4.99.1.9). Catalysed by protoporphyrin/coproporphyrin ferrochelatase: hemH.
- D-Mannose 6-phosphate <=> D-Mannose 1-phosphate (R01818, EC 5.4.2.8). Catalysed by phosphomannomutase / phosphoglucomutase: pgm.
- Oxaloacetate <=> L-Aspartate. L-Aspartate + 2-Oxoglutarate <=> Oxaloacetate + L-Glutamate (R00355, EC 2.6.1.1). Catalysed by aspartate aminotransferase: aatB, aspC, BN115_3293, aatA.
- Benzoate <=> (1R,6S)-1,6-Dihydroxycyclohexa-2,4-diene-1-carboxylate. Benzoate + NADH + H+ + Oxygen <=> (1R,6S)-1,6-Dihydroxycyclohexa-2,4-diene-1-carboxylate + NAD+ (R05621, EC 1.14.12.10). Catalysed by benzoate/toluate 1,2-dioxygenase reductase component: BN115_0701.
- Toluate <=> cis-1,2-Dihydroxy-4-methylcyclohexa-3,5-diene-1-carboxylate. Toluate + Oxygen + NADH + H+ <=> cis-1,2-Dihydroxy-4-methylcyclohexa-3,5-diene-1-carboxylate + NAD+ (R05290, EC 1.14.12.-). Catalysed by benzoate/toluate 1,2-dioxygenase reductase component: BN115_0701.
- o-Toluate <=> 1,2-Dihydroxy-6-methylcyclohexa-3,5-dienecarboxylate. o-Toluate + Oxygen + NADH + H+ <=> 1,2-Dihydroxy-6-methylcyclohexa-3,5-dienecarboxylate + NAD+ (R05428, EC 1.14.12.-). Catalysed by benzoate/toluate 1,2-dioxygenase reductase component: BN115_0701.
- m-Methylbenzoate <=> 1,6-Dihydroxy-5-methylcyclohexa-2,4-dienecarboxylate. m-Methylbenzoate + NADH + Oxygen + H+ <=> 1,6-Dihydroxy-5-methylcyclohexa-2,4-dienecarboxylate + NAD+ (R05665, EC 1.14.12.-). Catalysed by benzoate/toluate 1,2-dioxygenase reductase component: BN115_0701.
- N-Acetyl-L-citrulline <=> L-Citrulline. N-Acetyl-L-citrulline + H2O <=> Acetate + L-Citrulline (R09107, EC 3.5.1.16). Catalysed by acetylornithine deacetylase: BN115_3447, BN115_4468.
- Anthraniloyl-CoA <=> 2-Methylquinolin-4-ol. Anthraniloyl-CoA + 2 Malonyl-CoA <=> 2-Methylquinolin-4-ol + 3 CO2 + 3 CoA (R12049, EC 2.3.1.-). Catalysed by acyl carrier protein: acpP (BN115_3427).
- Indoleglycerol phosphate <=> Indole. Indoleglycerol phosphate <=> Indole + D-Glyceraldehyde 3-phosphate (R02340, EC 4.2.1.20). Catalysed by tryptophan synthase alpha chain: trpA; tryptophan synthase beta chain: trpB.
- Acetate <=> Acetyl-CoA. ATP + Acetate + CoA <=> AMP + Diphosphate + Acetyl-CoA (R00235, EC 6.2.1.1). Catalysed by acetyl-CoA synthetase: BN115_0588, BN115_1095, BN115_3366, BN115_3397.
- L-Gulonate <=> L-Gulono-1,4-lactone. L-Gulono-1,4-lactone + H2O <=> L-Gulonate (R02933, EC 3.1.1.17). Catalysed by gluconolactonase: BN115_0696, BN115_0998.
- 5,10-Methylenetetrahydrofolate <=> 5-Methyltetrahydrofolate. 5-Methyltetrahydrofolate + NAD+ <=> 5,10-Methylenetetrahydrofolate + NADH + H+ (R07168, EC 1.5.1.54). Catalysed by methylenetetrahydrofolate reductase (NADH): BN115_0188.
- Phosphoenolpyruvate <=> 3-Phosphonopyruvate (R00661, EC 5.4.2.9). Catalysed by phosphoenolpyruvate phosphomutase: pepM (BN115_0996).
- Thiamin monophosphate <=> Thiamine. Thiamin monophosphate + H2O <=> Thiamine + Orthophosphate (R02135, EC 3.1.3.100). Catalysed by ribosome biogenesis GTPase / thiamine phosphate phosphatase: BN115_3228.
- UDP-N-acetyl-alpha-D-glucosamine <=> UDP-2-acetamido-4-dehydro-2,6-dideoxyglucose. UDP-N-acetyl-alpha-D-glucosamine <=> UDP-2-acetamido-4-dehydro-2,6-dideoxyglucose + H2O (R10266, EC 4.2.1.135). Catalysed by UDP-N-acetylglucosamine 4,6-dehydratase: wlbL (BN115_0134).
- 2-trans,6-trans-Farnesal <=> Farnesoic acid. 2-trans,6-trans-Farnesal + NAD+ + H2O <=> Farnesoic acid + NADH + H+ (R08146, EC 1.2.1.3). Catalysed by aldehyde dehydrogenase (NAD+): BN115_0718, BN115_4622.
- N-Formimino-L-glutamate <=> L-Glutamate. N-Formimino-L-glutamate + H2O <=> L-Glutamate + Formamide (R02285, EC 3.5.3.8). Catalysed by formiminoglutamase: BN115_2478.
- N-Formyl-L-glutamate <=> L-Glutamate. N-Formyl-L-glutamate + H2O <=> Formate + L-Glutamate (R00525, EC 3.5.1.68). Catalysed by N-formylglutamate deformylase: BN115_0613, BN115_1261, hutG (BN115_4409).
- Naphthalene <=> cis-1,2-Dihydronaphthalene-1,2-diol. Naphthalene + Oxygen + NADH + H+ <=> cis-1,2-Dihydronaphthalene-1,2-diol + NAD+ (R02968, EC 1.14.12.12). Catalysed by naphthalene 1,2-dioxygenase ferredoxin component: ndoA (BN115_1540).
- (S)-Allantoin <=> Allantoate. (S)-Allantoin + H2O <=> Allantoate (R02425, EC 3.5.2.5). Catalysed by allantoinase: BN115_0669.
- L-Threonine <=> 2-Oxobutanoate. L-Threonine <=> 2-Oxobutanoate + Ammonia (R00996, EC 4.3.1.19). Catalysed by threonine dehydratase: ilvA (BN115_1224), BN115_1270, tdcB (BN115_3551), ilvA (BN115_4165).
- S-Adenosyl-L-homocysteine <=> S-Ribosyl-L-homocysteine. S-Adenosyl-L-homocysteine + H2O <=> S-Ribosyl-L-homocysteine + Adenine (R00194, EC 3.2.2.9). Catalysed by adenosylhomocysteine nucleosidase: BN115_0200.
- 7,8-Dihydroneopterin 3'-triphosphate <=> 6-Pyruvoyltetrahydropterin. 7,8-Dihydroneopterin 3'-triphosphate <=> 6-Pyruvoyltetrahydropterin + Triphosphate (R04286, EC 4.2.3.12). Catalysed by 6-pyruvoyltetrahydropterin/6-carboxytetrahydropterin synthase: BN115_2077.
- L-Serine <=> O-Acetyl-L-serine. L-Serine + Acetyl-CoA <=> O-Acetyl-L-serine + CoA (R00586, EC 2.3.1.30). Catalysed by serine O-acetyltransferase: srpH (BN115_1704).
- (2R)-3-Sulfolactate <=> 3-Sulfopyruvate. (2R)-3-Sulfolactate + NAD+ <=> 3-Sulfopyruvate + NADH + H+ (R07136, EC 1.1.1.37). Catalysed by malate dehydrogenase: mdH.
- L-Arginine <=> L-Ornithine + Urea. L-Arginine + H2O <=> L-Ornithine + Urea (R00551, EC 3.5.3.1). Catalysed by arginase: BN115_0803.
- 3-Oxopropanoate <=> Acetyl-CoA. 3-Oxopropanoate + CoA + NAD+ <=> Acetyl-CoA + CO2 + NADH + H+ (R00705, EC 1.2.1.18, 1.2.1.27). Catalysed by malonate-semialdehyde dehydrogenase (acetylating) / methylmalonate-semialdehyde dehydrogenase: mmsA (BN115_0837), BN115_2208, BN115_3404.
- 3-Oxopropanoate <=> Acetyl-CoA. 3-Oxopropanoate + CoA + NADP+ <=> Acetyl-CoA + CO2 + NADPH + H+ (R00706, EC 1.2.1.18). Catalysed by malonate-semialdehyde dehydrogenase (acetylating) / methylmalonate-semialdehyde dehydrogenase: mmsA, BN115_2208, BN115_3404.
- 2-Hydroxycyclohexane-1-carbonyl-CoA <=> 2-Oxocyclohexane-1-carbonyl-CoA. 2-Hydroxycyclohexane-1-carbonyl-CoA + NAD+ <=> 2-Oxocyclohexane-1-carbonyl-CoA + NADH + H+ (R05582, EC 1.1.1.-). Catalysed by 2-hydroxycyclohexanecarboxyl-CoA dehydrogenase: BN115_0553, BN115_2006, BN115_4427.
- Acetoacetate <=> (R)-3-Hydroxybutanoate. (R)-3-Hydroxybutanoate + NAD+ <=> Acetoacetate + NADH + H+ (R01361, EC 1.1.1.30). Catalysed by 3-hydroxybutyrate dehydrogenase: BN115_3563, BN115_3762.
- L-Serine <=> Pyruvate. L-Serine <=> Pyruvate + Ammonia (R00220, EC 4.3.1.17, 4.3.1.19). Catalysed by L-serine dehydratase: sdaA (BN115_1916); threonine dehydratase: ilvA, BN115_1270, tdcB.
- 3-Aminopropanal <=> beta-Alanine. 3-Aminopropanal + NAD+ + H2O <=> beta-Alanine + NADH + H+ (R00904, EC 1.2.1.3). Catalysed by aldehyde dehydrogenase (NAD+): BN115_0718, BN115_4622.
- 8-Amino-7-(carboxyamino)nonanoate <=> Dethiobiotin. 8-Amino-7-(carboxyamino)nonanoate + ATP <=> Dethiobiotin + ADP + Orthophosphate (R12934, EC 6.3.3.3). Catalysed by dethiobiotin synthetase: BN115_1816.
- CDP-4-dehydro-6-deoxy-D-glucose <=> CDP-4-dehydro-3,6-dideoxy-D-glucose. CDP-4-dehydro-3,6-dideoxy-D-glucose + NAD+ + H2O <=> CDP-4-dehydro-6-deoxy-D-glucose + NADH + H+ (R03391, EC 1.17.1.1). Catalysed by CDP-4-dehydro-6-deoxyglucose reductase, E3: ascD (BN115_1941), BN115_4318.
- CDP-4-dehydro-6-deoxy-D-glucose <=> CDP-4-dehydro-3,6-dideoxy-D-glucose. CDP-4-dehydro-3,6-dideoxy-D-glucose + NADP+ + H2O <=> CDP-4-dehydro-6-deoxy-D-glucose + NADPH + H+ (R03392, EC 1.17.1.1). Catalysed by CDP-4-dehydro-6-deoxyglucose reductase, E3: ascD, BN115_4318.
- L-Histidine <=> Hercynine. L-Histidine + 3 S-Adenosyl-L-methionine + H+ <=> Hercynine + 3 S-Adenosyl-L-homocysteine (R01169, EC 2.1.1.44). Catalysed by L-histidine Nalpha-methyltransferase: BN115_3068.
